One subsystem of Model Exported from COBRA Toolbox (emilpaulitz/PCM), a genome-scale metabolic model of Arabidopsis thaliana: 11 reactions and 4 genes.

- (1R,6R)-6-Hydroxy-2-succinylcyclohexa-2,4-diene-1-carboxylate → H2O, water + 2-Succinylbenzoate in the chloroplast. (1R,6R)-6-hydroxy-2-succinylcyclohexa-2,4-diene-1-carboxylate hydrolyase (2-succinylbenzoate-forming) (EC 4.2.1.113), encoded by At1g68890/At1g68900. Rhea 10196, 10197; KEGG R04031; MetaNetX MNXR148517. Imported from aragem model, gpr from Uniprot
- O2, oxygen + 2 1,4-Dihydroxy-2-naphthoate ⇌ 2 H2O, water + 2 2-Carboxy-1,4-naphthoquinone in the chloroplast. R12254, encoded by unknown gene. KEGG R12254; MetaNetX MNXR163736. Modified to account for stoichiometry; Mechanism unknown
- H2O, water + 1,4-Dihydroxy-2-naphthoyl-CoA ⇌ Coenzyme A + 4 H+, proton + 1,4-Dihydroxy-2-naphthoate in the chloroplast. 1,4-dihydroxy-2-naphthoyl-CoA hydrolase (EC 3.1.2.28), encoded by unknown gene. Rhea 26309, 26310; KEGG R07262; MetaNetX MNXR159798.
- alpha-Ketoglutarate, 2-Oxoglutarate + 2 H+, proton + Isochorismate → CO2, carbon dioxide + 2-Succinyl-5-enolpyruvyl-6-hydroxy-3-cyclohexene-1-carboxylate in the chloroplast. 2-succinyl-5-enolpyruvyl-6-hydroxy-3-cyclohexene-1-carboxylate synthase (EC 2.2.1.9), encoded by At1g68890/At1g68900. Rhea 25593, 25594; KEGG R08165; MetaNetX MNXR146404. Imported from aragem model, gpr from Uniprot
- 2-Succinyl-5-enolpyruvyl-6-hydroxy-3-cyclohexene-1-carboxylate → Pyruvate + H+, proton + (1R,6R)-6-Hydroxy-2-succinylcyclohexa-2,4-diene-1-carboxylate in the chloroplast. 2-succinyl-6-hydroxy-2,4-cyclohexadiene-1-carboxylate synthase (EC 4.2.99.20), encoded by At1g68890/At1g68900. Rhea 25597, 25598; KEGG R08166; MetaNetX MNXR150168. Imported from aragem model, gpr from Uniprot
- Adenosine 5-triphosphate + Coenzyme A + 3 H+, proton + 2-Succinylbenzoate → Diphosphate, Pyrophosphate + Adenosine 5-monophosphate + 2-Succinylbenzoyl-CoA in the chloroplast. O-succinylbenzoate:CoA ligase (AMP-forming) (EC 6.2.1.26), encoded by AAE14. Rhea 17009, 17010; KEGG R04030; MetaNetX MNXR146487. Imported from aragem model, gpr from Uniprot
- 2-Succinylbenzoyl-CoA → H2O, water + 1,4-Dihydroxy-2-naphthoyl-CoA in the chloroplast. 4-(2-carboxyphenyl)-4-oxobutanoyl-CoA dehydratase (cyclizing) (EC 4.1.3.36), encoded by GRMZM2G060156_T01.CDS or GRMZM2G060156_T02.CDS. Rhea 26562, 26563; KEGG R07263; MetaNetX MNXR110946. Evidence and GPR from Uniprot or BRENDA
- Nicotinamide adenine dinucleotide phosphate - reduced + H+, proton + Oxidized dithiothreitol → Nicotinamide adenine dinucleotide phosphate + Dithiothreitol in the chloroplast. dithiothreitol reductase; mechanism unknown; required forphylloquinone biosynthesis, no gene assigned.
- Vitamin K1 epoxide + Dithiothreitol → H2O, water + Phylloquinone + Oxidized dithiothreitol in the chloroplast. phylloquinone:oxidized-dithiothreitol oxidoreductase (EC 1.17.4.4), encoded by unknown gene. KEGG R03511; MetaNetX MNXR108218.
- O2, oxygen + CO2, carbon dioxide + Phylloquinol + Gla protein precursor → H2O, water + Vitamin K1 epoxide + Gla protein in the chloroplast. peptidyl-glutamate 4-carboxylase (2-methyl-3-phytyl-1,4-naphthoquinone-epoxidizing) (EC 4.1.1.90), encoded by unknown gene. KEGG R05144; MetaNetX MNXR109351.
- Gla protein → CO2, carbon dioxide + Gla protein precursor in the chloroplast. recycling of Gla protein precursor; mechanism unknown; required for phylloquinone biosynthesis, no gene assigned.

Subsystem: Phylloquinone biosynthesis